Xylella fastidiosa 9a5c SEED model (ModelSEED/ProjectNotebooks): Exchange and demand reactions
Organism: Xylella fastidiosa 9a5c
38 reactions.

Boundary reactions, extracellular, both ways: Mg; L-Methionine S-oxide; ocdca; Urea; Thiamin; Na+; H+; H2S2O3; Zn2+; Co2+; Ca2+; O2; H2O; D-Glucose; Palmitate; Cu2+; Cd2+; Fumarate; Myristic acid; CO2; L-Methionine; Sulfate; Succinate; K+; L-methionine R-oxide; L-Glutamate; Spermidine; Galactose; Cl-; Phosphate; NH3; Glycerol; L-Malate; fe3; D-Methionine; Fe2+; Mn2+.
Boundary reactions, cytosol, both ways: Biomass.